Acarbose and validamycin biosynthesis - Bacillus sp. Pc3
KEGG pathway bacp00525
Organism: Bacillus sp. Pc3 (Prokaryotes > Bacteria > Bacilli > Bacillus)
Derived from the reference map by orthology, which does not show that the pathway is active here.
Only part of this genome's gene assignments is listed here.
Class: Metabolism > Biosynthesis of other secondary metabolites

Reactions:
  D-Glucose 1-phosphate => dTDP-glucose. dTTP + D-Glucose 1-phosphate <=> Diphosphate + dTDP-glucose (R02328, EC 2.7.7.24). Catalysed by glucose-1-phosphate thymidylyltransferase: SB24_11175.
  dTDP-glucose => dTDP-4-oxo-6-deoxy-D-glucose. dTDP-glucose <=> dTDP-4-oxo-6-deoxy-D-glucose + H2O (R06513, EC 4.2.1.46). Catalysed by dTDP-glucose 4,6-dehydratase: SB24_11180.
